Path2Models BMID000000141872: Glycosaminoglycan degradation
Organism: Burkholderia sp. YI23
2 reactions and 1 gene.
The model assigns no subsystems; reactions are grouped by the KEGG pathway of their KEGG reaction, so a group may be only a fragment of its pathway. Arrows are two-way because the pipeline did not curate directions.

- H2O + MNXM9280 ⇌ N-acetyl-D-galactosamine + MNXM9325 in the intracellular. R07809_c (EC 3.2.1.52), encoded by BYI23_A012280.
- H2O + MNXM7904 ⇌ N-acetyl-D-galactosamine + MNXM9325 in the intracellular. R07810_c (EC 3.2.1.52), encoded by BYI23_A012280.